Path2Models BMID000000140450: Retinol metabolism
Organism: Mycobacterium tuberculosis (strain KZN 1435 / MDR)
3 reactions and 7 genes.
The model assigns no subsystems; reactions are grouped by the KEGG pathway of their KEGG reaction, so a group may be only a fragment of its pathway. Arrows are two-way because the pipeline did not curate directions.

reaction | equation | compartment | EC | gene rule | PMID
retinol:NAD+ oxidoreductase | H(+) + NADH(2-) + retinal <=> all-trans-retinol + NAD(+) | intracellular | 1.1.1.1, 1.1.1.105 | TBMG_00163 or TBMG_00776 or TBMG_00881 or TBMG_02132 or TBMG_02447 | -
retinol: NADP+ oxidoreductase | H(+) + retinal + NADPH <=> all-trans-retinol + NADP(+) | intracellular | 1.1.1.-, 1.1.1.105, 1.1.1.300 | TBMG_00163 or TBMG_00776 or TBMG_00881 or TBMG_02132 or TBMG_02447 | -
retinyl-palmitate palmitohydrolase | H2O + all-trans-retinyl palmitate <=> H(+) + palmitate + all-trans-retinol | intracellular | 3.1.1.-, 3.1.1.1, 3.1.1.13, 3.1.1.21, 3.1.1.3, 3.1.1.64 | MetaCyc_GH8E_1545_MONOMER or MetaCyc_GH8E_2012_MONOMER | -

Genes: TBMG_00163, TBMG_00776, TBMG_00881, TBMG_02132, TBMG_02447, MetaCyc_GH8E_1545_MONOMER, MetaCyc_GH8E_2012_MONOMER